AGORA2 Bacteroides thetaiotaomicron dnLKV9: Transport, periplasmatic (part 1 of 4)
Organism: Bacteroides thetaiotaomicron dnLKV9
659 reactions.

- (S)-propane-1,2-diol [extracellular space] <-> (S)-propane-1,2-diol [periplasm]. (S)-propane-1,2-diol diffusion extracellular to periplasm, no gene assigned.
- (S)-propane-1,2-diol [periplasm] <-> (S)-propane-1,2-diol [cytosol]. S-Propane-1,2-diol facilitated transport, periplasmatic, no gene assigned.
- 1-hydroxy S-ibuprofen-glucuronide [extracellular space] <-> 1-hydroxy S-ibuprofen-glucuronide [periplasm]. 1-hydroxy S-ibuprofen-glucuronide diffusion extracellular to periplasm, no gene assigned.
- 1-hydroxy S-ibuprofen [extracellular space] <-> 1-hydroxy S-ibuprofen [periplasm]. 1-hydroxy S-ibuprofen diffusion extracellular to periplasm, no gene assigned.
- 1-OH-midazolam-glucuronide [extracellular space] <-> 1-OH-midazolam-glucuronide [periplasm]. 1-OH-midazolam-glucuronide diffusion extracellular to periplasm, no gene assigned.
- 1-OH-midazolam [extracellular space] <-> 1-OH-midazolam [periplasm]. 1-OH-midazolam diffusion extracellular to periplasm, no gene assigned.
- 2-hydroxy-atorvastatin-acyl-glucuronide [extracellular space] <-> 2-hydroxy-atorvastatin-acyl-glucuronide [periplasm]. 2-hydroxy-atorvastatin-acyl-glucuronide diffusion extracellular to periplasm, no gene assigned.
- 2-hydroxy-atorvastatin-acid / ortho-hydroxy-atorvastatin acid [extracellular space] <-> 2-hydroxy-atorvastatin-acid / ortho-hydroxy-atorvastatin acid [periplasm]. 2-hydroxy-atorvastatin-acid / ortho-hydroxy-atorvastatin acid diffusion extracellular to periplasm, no gene assigned.
- 2-hydroxy-atorvastatin-lactone-glucuronide [extracellular space] <-> 2-hydroxy-atorvastatin-lactone-glucuronide [periplasm]. 2-hydroxy-atorvastatin-lactone-glucuronide diffusion extracellular to periplasm, no gene assigned.
- 2-hydroxy-atorvastatin-lactone / ortho-hydroxy-atorvastatin lactone [extracellular space] <-> 2-hydroxy-atorvastatin-lactone / ortho-hydroxy-atorvastatin lactone [periplasm]. 2-hydroxy-atorvastatin-lactone / ortho-hydroxy-atorvastatin lactone diffusion extracellular to periplasm, no gene assigned.
- 2-hydroxy S-ibuprofen-glucuronide [extracellular space] <-> 2-hydroxy S-ibuprofen-glucuronide [periplasm]. 2-hydroxy S-ibuprofen-glucuronide diffusion extracellular to periplasm, no gene assigned.
- 2-hydroxy-S-ibuprofen [extracellular space] <-> 2-hydroxy-S-ibuprofen [periplasm]. 2-hydroxy-S-ibuprofen diffusion extracellular to periplasm, no gene assigned.
- 2-Hydroxy Carbamazepine Glucuronide [extracellular space] <-> 2-Hydroxy Carbamazepine Glucuronide [periplasm]. 2-Hydroxy Carbamazepine Glucuronide diffusion extracellular to periplasm, no gene assigned.
- 2-Hydroxycarbamazepine [extracellular space] <-> 2-Hydroxycarbamazepine [periplasm]. 2-Hydroxycarbamazepine diffusion extracellular to periplasm, no gene assigned.
- 2-Hydroxymetronidazole Glucuronide [extracellular space] <-> 2-Hydroxymetronidazole Glucuronide [periplasm]. 2-Hydroxymetronidazole Glucuronide diffusion extracellular to periplasm, no gene assigned.
- 2-Hydroxymetronidazole [extracellular space] <-> 2-Hydroxymetronidazole [periplasm]. 2-Hydroxymetronidazole diffusion extracellular to periplasm, no gene assigned.
- 2-o-methylfucose (rare sugar in rhamnogalacturonan II) [extracellular space] <-> 2-o-methylfucose (rare sugar in rhamnogalacturonan II) [periplasm]. 2-o-methylfucose (rare sugar in rhamnogalacturonan II) diffusion extracellular to periplasm, no gene assigned.
- 2-O-methylxylose (rare sugar in rhamnogalacturonan II) [extracellular space] <-> 2-O-methylxylose (rare sugar in rhamnogalacturonan II) [periplasm]. 2-O-methylxylose (rare sugar in rhamnogalacturonan II) diffusion extracellular to periplasm, no gene assigned.
- 3-deoxy-d-lyxo-heptulosaric acid (rare sugar in rhamnogalacturonan II) [extracellular space] <-> 3-deoxy-d-lyxo-heptulosaric acid (rare sugar in rhamnogalacturonan II) [periplasm]. 3-deoxy-d-lyxo-heptulosaric acid (rare sugar in rhamnogalacturonan II) diffusion extracellular to periplasm, no gene assigned.
- 3-hydroxy S-ibuprofen-glucuronide [extracellular space] <-> 3-hydroxy S-ibuprofen-glucuronide [periplasm]. 3-hydroxy S-ibuprofen-glucuronide diffusion extracellular to periplasm, no gene assigned.
- 3-hydroxy S-ibuprofen [extracellular space] <-> 3-hydroxy S-ibuprofen [periplasm]. 3-hydroxy S-ibuprofen diffusion extracellular to periplasm, no gene assigned.
- 3-methoxy-acetaminophen [extracellular space] <-> 3-methoxy-acetaminophen [periplasm]. 3-methoxy-acetaminophen diffusion extracellular to periplasm, no gene assigned.
- 3-Hydroxy Carbamazepine Glucuronide [extracellular space] <-> 3-Hydroxy Carbamazepine Glucuronide [periplasm]. 3-Hydroxy Carbamazepine Glucuronide diffusion extracellular to periplasm, no gene assigned.
- 3-Hydroxycarbamazepine [extracellular space] <-> 3-Hydroxycarbamazepine [periplasm]. 3-Hydroxycarbamazepine diffusion extracellular to periplasm, no gene assigned.
- 3-Hydroxydesloratadine Glucuronide [extracellular space] <-> 3-Hydroxydesloratadine Glucuronide [periplasm]. 3-Hydroxydesloratadine Glucuronide diffusion extracellular to periplasm, no gene assigned.
- 3-Hydroxydesloratadine [extracellular space] <-> 3-Hydroxydesloratadine [periplasm]. 3-Hydroxydesloratadine diffusion extracellular to periplasm, no gene assigned.
- 3-Hydroxy N-Desethylamiodarone Glucuronide (3-Hydroxy_MDEA_Glc) (M15) [extracellular space] <-> 3-Hydroxy N-Desethylamiodarone Glucuronide (3-Hydroxy_MDEA_Glc) (M15) [periplasm]. 3-Hydroxy N-Desethylamiodarone Glucuronide (3-Hydroxy_MDEA_Glc) (M15) diffusion extracellular to periplasm, no gene assigned.
- 3-Hydroxy N-Desethylamiodarone (3-Hydroxy_MDEA) (M8) [extracellular space] <-> 3-Hydroxy N-Desethylamiodarone (3-Hydroxy_MDEA) (M8) [periplasm]. 3-Hydroxy N-Desethylamiodarone (3-Hydroxy_MDEA) (M8) diffusion extracellular to periplasm, no gene assigned.
- 3-Hydroxymorphinan O-Glucuronide [extracellular space] <-> 3-Hydroxymorphinan O-Glucuronide [periplasm]. 3-Hydroxymorphinan O-Glucuronide diffusion extracellular to periplasm, no gene assigned.
- 3-Hydroxymorphinan [extracellular space] <-> 3-Hydroxymorphinan [periplasm]. 3-Hydroxymorphinan diffusion extracellular to periplasm, no gene assigned.
- 4-Dehydroxytempol 1-O-Glucuronide [extracellular space] <-> 4-Dehydroxytempol 1-O-Glucuronide [periplasm]. 4-Dehydroxytempol 1-O-Glucuronide diffusion extracellular to periplasm, no gene assigned.
- 4-Dehydroxytempol [extracellular space] <-> 4-Dehydroxytempol [periplasm]. 4-Dehydroxytempol diffusion extracellular to periplasm, no gene assigned.
- 4-OH-midazolam-glucuronide [extracellular space] <-> 4-OH-midazolam-glucuronide [periplasm]. 4-OH-midazolam-glucuronide diffusion extracellular to periplasm, no gene assigned.
- 4-OH-midazolam [extracellular space] <-> 4-OH-midazolam [periplasm]. 4-OH-midazolam diffusion extracellular to periplasm, no gene assigned.
- 4-Hydroxydiclofenac Glucuronide [extracellular space] <-> 4-Hydroxydiclofenac Glucuronide [periplasm]. 4-Hydroxydiclofenac Glucuronide diffusion extracellular to periplasm, no gene assigned.
- 4-Hydroxydiclofenac [extracellular space] <-> 4-Hydroxydiclofenac [periplasm]. 4-Hydroxydiclofenac diffusion extracellular to periplasm, no gene assigned.
- 4-Hydroxybenzyl Ketoprofen Glucuronide [extracellular space] <-> 4-Hydroxybenzyl Ketoprofen Glucuronide [periplasm]. 4-Hydroxybenzyl Ketoprofen Glucuronide diffusion extracellular to periplasm, no gene assigned.
- 4-Hydroxybenzyl Ketoprofen [extracellular space] <-> 4-Hydroxybenzyl Ketoprofen [periplasm]. 4-Hydroxybenzyl Ketoprofen diffusion extracellular to periplasm, no gene assigned.
- 4-Hydroxy Levamisole Glucuronide [extracellular space] <-> 4-Hydroxy Levamisole Glucuronide [periplasm]. 4-Hydroxy Levamisole Glucuronide diffusion extracellular to periplasm, no gene assigned.
- 4-Hydroxy Levamisole (M1) [extracellular space] <-> 4-Hydroxy Levamisole (M1) [periplasm]. 4-Hydroxy Levamisole (M1) diffusion extracellular to periplasm, no gene assigned.
- 4-Hydroxymethamphetamine Glucuronide [extracellular space] <-> 4-Hydroxymethamphetamine Glucuronide [periplasm]. 4-Hydroxymethamphetamine Glucuronide diffusion extracellular to periplasm, no gene assigned.
- 4-Hydroxymethamphetamine [extracellular space] <-> 4-Hydroxymethamphetamine [periplasm]. 4-Hydroxymethamphetamine diffusion extracellular to periplasm, no gene assigned.
- 4-Hydroxypropranolol Glucuronide [extracellular space] <-> 4-Hydroxypropranolol Glucuronide [periplasm]. 4-Hydroxypropranolol Glucuronide diffusion extracellular to periplasm, no gene assigned.
- 4-Hydroxypropanolol [extracellular space] <-> 4-Hydroxypropanolol [periplasm]. 4-Hydroxypropanolol diffusion extracellular to periplasm, no gene assigned.
- 4-Hydroxy Triazolam Glucuronide [extracellular space] <-> 4-Hydroxy Triazolam Glucuronide [periplasm]. 4-Hydroxy Triazolam Glucuronide diffusion extracellular to periplasm, no gene assigned.
- 4-Hydroxytriazolam [extracellular space] <-> 4-Hydroxytriazolam [periplasm]. 4-Hydroxytriazolam diffusion extracellular to periplasm, no gene assigned.
- 4-Hydroxyvoriconazole Glucuronide [extracellular space] <-> 4-Hydroxyvoriconazole Glucuronide [periplasm]. 4-Hydroxyvoriconazole Glucuronide diffusion extracellular to periplasm, no gene assigned.
- 4-Hydroxyvoriconazole [extracellular space] <-> 4-Hydroxyvoriconazole [periplasm]. 4-Hydroxyvoriconazole diffusion extracellular to periplasm, no gene assigned.
- 5-hydroxy-fluvastatin-glucuronide [extracellular space] <-> 5-hydroxy-fluvastatin-glucuronide [periplasm]. 5-hydroxy-fluvastatin-glucuronide diffusion extracellular to periplasm, no gene assigned.
- 5-hydroxy-fluvastatin [extracellular space] <-> 5-hydroxy-fluvastatin [periplasm]. 5-hydroxy-fluvastatin diffusion extracellular to periplasm, no gene assigned.
- 5-Hydroxy-Sulfapyridine-O-Glucuronide [extracellular space] <-> 5-Hydroxy-Sulfapyridine-O-Glucuronide [periplasm]. 5-Hydroxy-Sulfapyridine-O-Glucuronide diffusion extracellular to periplasm, no gene assigned.
- 5-Hydroxy-Sulfapyridine [extracellular space] <-> 5-Hydroxy-Sulfapyridine [periplasm]. 5-Hydroxy-Sulfapyridine diffusion extracellular to periplasm, no gene assigned.
- 6-beta-OH-gliclazide-glucuronide [extracellular space] <-> 6-beta-OH-gliclazide-glucuronide [periplasm]. 6-beta-OH-gliclazide-glucuronide diffusion extracellular to periplasm, no gene assigned.
- 6-beta-OH-gliclazide [extracellular space] <-> 6-beta-OH-gliclazide [periplasm]. 6-beta-OH-gliclazide diffusion extracellular to periplasm, no gene assigned.
- 6-hydroxy-fluvastatin-glucuronide [extracellular space] <-> 6-hydroxy-fluvastatin-glucuronide [periplasm]. 6-hydroxy-fluvastatin-glucuronide diffusion extracellular to periplasm, no gene assigned.
- 6-hydroxy-fluvastatin [extracellular space] <-> 6-hydroxy-fluvastatin [periplasm]. 6-hydroxy-fluvastatin diffusion extracellular to periplasm, no gene assigned.
- 7-beta-OH-gliclazide-glucuronide [extracellular space] <-> 7-beta-OH-gliclazide-glucuronide [periplasm]. 7-beta-OH-gliclazide-glucuronide diffusion extracellular to periplasm, no gene assigned.
- 7-beta-OH-gliclazide [extracellular space] <-> 7-beta-OH-gliclazide [periplasm]. 7-beta-OH-gliclazide diffusion extracellular to periplasm, no gene assigned.
- 7-hydroxy-Efavirenz Glucuronide [extracellular space] <-> 7-hydroxy-Efavirenz Glucuronide [periplasm]. 7-hydroxy-Efavirenz Glucuronide diffusion extracellular to periplasm, no gene assigned.
- 7-hydroxy-Efavirenz [extracellular space] <-> 7-hydroxy-Efavirenz [periplasm]. 7-hydroxy-Efavirenz diffusion extracellular to periplasm, no gene assigned.
- 8,14-Dihydroxyefavirenz Glucuronide [extracellular space] <-> 8,14-Dihydroxyefavirenz Glucuronide [periplasm]. 8,14-Dihydroxyefavirenz Glucuronide diffusion extracellular to periplasm, no gene assigned.
- 8,14-Dihydroxyefavirenz [extracellular space] <-> 8,14-Dihydroxyefavirenz [periplasm]. 8,14-Dihydroxyefavirenz diffusion extracellular to periplasm, no gene assigned.
- 8-hydroxy-Efavirenz Glucuronide [extracellular space] <-> 8-hydroxy-Efavirenz Glucuronide [periplasm]. 8-hydroxy-Efavirenz Glucuronide diffusion extracellular to periplasm, no gene assigned.
- 8-hydroxy-Efavirenz [extracellular space] <-> 8-hydroxy-Efavirenz [periplasm]. 8-hydroxy-Efavirenz diffusion extracellular to periplasm, no gene assigned.
- Aceric acid (3-C-carboxy-5-deoxy-l-xylose) (rare sugar in rhamnogalacturonan II) [extracellular space] <-> Aceric acid (3-C-carboxy-5-deoxy-l-xylose) (rare sugar in rhamnogalacturonan II) [periplasm]. Aceric acid (3-C-carboxy-5-deoxy-l-xylose) (rare sugar in rhamnogalacturonan II) diffusion extracellular to periplasm, no gene assigned.
- Dimer GalNAc-GlcA [extracellular space] <-> Dimer GalNAc-GlcA [periplasm]. Dimer GalNAc-GlcA diffusion extracellular to periplasm, no gene assigned.
- Dimer GalNAc-IdoA2S [extracellular space] <-> Dimer GalNAc-IdoA2S [periplasm]. Dimer GalNAc-IdoA2S diffusion extracellular to periplasm, no gene assigned.
- Dimer GalNAc-IdoA [extracellular space] <-> Dimer GalNAc-IdoA [periplasm]. Dimer GalNAc-IdoA diffusion extracellular to periplasm, no gene assigned.
- N-acetyl-D-galactosamine [extracellular space] <-> N-acetyl-D-galactosamine [periplasm]. N-acetyl-D-galactosamine diffusion extracellular to periplasm, no gene assigned.
- N-acetyl-D-galactosamine [periplasm] + H+ [periplasm] <-> N-acetyl-D-galactosamine [cytosol] + H+ [cytosol]. N-acetylgalactosamine reversible transport via proton symport, periplasmatic, no gene assigned.
- N-acetyl-D-glucosamine [extracellular space] <-> N-acetyl-D-glucosamine [periplasm]. N-acetyl-D-glucosamine diffusion extracellular to periplasm, no gene assigned.
- N-acetyl-D-glucosamine [periplasm] + H+ [periplasm] <-> N-acetyl-D-glucosamine [cytosol] + H+ [cytosol]. acgam[c] transport via proton symport, periplasmatic, no gene assigned.
- Acetaminophen glucuronide [extracellular space] <-> Acetaminophen glucuronide [periplasm]. Acetaminophen glucuronide diffusion extracellular to periplasm, no gene assigned.
- Acetaminophen Glucuronide [extracellular space] <-> Acetaminophen Glucuronide [periplasm]. Acetaminophen Glucuronide diffusion extracellular to periplasm, no gene assigned.
- acetaminophen/ paracetamol [extracellular space] <-> acetaminophen/ paracetamol [periplasm]. acetaminophen/ paracetamol diffusion extracellular to periplasm, no gene assigned.
- N-acetylneuraminate [extracellular space] <-> N-acetylneuraminate [periplasm]. N-acetylneuraminate diffusion extracellular to periplasm, no gene assigned.
- N-acetylneuraminate [periplasm] + ATP [cytosol] + H2O [cytosol] -> N-acetylneuraminate [cytosol] + ADP [cytosol] + H+ [cytosol] + phosphate [cytosol]. N-acetylneuraminic acid uptake via ABC transporter, periplasmatic, no gene assigned.
- Acetyl 4-Aminobenzoylglycine Glucuronide [extracellular space] <-> Acetyl 4-Aminobenzoylglycine Glucuronide [periplasm]. Acetyl 4-Aminobenzoylglycine Glucuronide diffusion extracellular to periplasm, no gene assigned.
- Acetyl 4-Aminobenzoylglycine [extracellular space] <-> Acetyl 4-Aminobenzoylglycine [periplasm]. Acetyl 4-Aminobenzoylglycine diffusion extracellular to periplasm, no gene assigned.
- Acetate [extracellular space] <-> Acetate [periplasm]. acetate diffusion extracellular to periplasm, no gene assigned.
- Acetate [periplasm] + H+ [periplasm] <-> Acetate [cytosol] + H+ [cytosol]. Acetate Reversible Transport via Proton Symport, periplasmatic, no gene assigned.
- Adenine [extracellular space] <-> Adenine [periplasm]. Adenine diffusion extracellular to periplasm, no gene assigned.
- Adenosine [extracellular space] <-> Adenosine [periplasm]. Adenosine diffusion extracellular to periplasm, no gene assigned.
- Adenosine [periplasm] + H+ [periplasm] <-> Adenosine [cytosol] + H+ [cytosol]. Adenosine Transport Cnt3, periplasmatic, no gene assigned.
- Adenosylcobalamin [extracellular space] <-> Adenosylcobalamin [periplasm]. Adenosylcobalamin diffusion extracellular to periplasm, no gene assigned.
- Adenosylcobalamin [periplasm] + ATP [cytosol] + H2O [cytosol] -> Adenosylcobalamin [cytosol] + ADP [cytosol] + H+ [cytosol] + phosphate [cytosol]. Adenosylcobalamin transport via ABC system, periplasmatic, no gene assigned.
- 4-Hydroxyalprazolam Glucuronide [extracellular space] <-> 4-Hydroxyalprazolam Glucuronide [periplasm]. 4-Hydroxyalprazolam Glucuronide diffusion extracellular to periplasm, no gene assigned.
- 4-Hydroxyalprazolam [extracellular space] <-> 4-Hydroxyalprazolam [periplasm]. 4-Hydroxyalprazolam diffusion extracellular to periplasm, no gene assigned.
- Alpha-Hydroxyalprazolam Glucuronide [extracellular space] <-> Alpha-Hydroxyalprazolam Glucuronide [periplasm]. Alpha-Hydroxyalprazolam Glucuronide diffusion extracellular to periplasm, no gene assigned.
- Alpha-Hydroxyalprazolam [extracellular space] <-> Alpha-Hydroxyalprazolam [periplasm]. Alpha-Hydroxyalprazolam diffusion extracellular to periplasm, no gene assigned.
- Desmethylalfentanil Glucuronide (AM14 Glucuronide) [extracellular space] <-> Desmethylalfentanil Glucuronide (AM14 Glucuronide) [periplasm]. Desmethylalfentanil Glucuronide (AM14 Glucuronide) diffusion extracellular to periplasm, no gene assigned.
- Desmethylalfentanil (AM14) [extracellular space] <-> Desmethylalfentanil (AM14) [periplasm]. Desmethylalfentanil (AM14) diffusion extracellular to periplasm, no gene assigned.
- AM1c (cyclosporine) [extracellular space] <-> AM1c (cyclosporine) [periplasm]. AM1c (cyclosporine) diffusion extracellular to periplasm, no gene assigned.
- AM1c-glucuronide (cyclosporine) [extracellular space] <-> AM1c-glucuronide (cyclosporine) [periplasm]. AM1c-glucuronide (cyclosporine) diffusion extracellular to periplasm, no gene assigned.
- N-(4-Hydroxyphenyl)Propanamide Glucuronide (AM5 Glucuronide) [extracellular space] <-> N-(4-Hydroxyphenyl)Propanamide Glucuronide (AM5 Glucuronide) [periplasm]. N-(4-Hydroxyphenyl)Propanamide Glucuronide (AM5 Glucuronide) diffusion extracellular to periplasm, no gene assigned.
- N-(4-Hydroxyphenyl)Propanamide (AM5) [extracellular space] <-> N-(4-Hydroxyphenyl)Propanamide (AM5) [periplasm]. N-(4-Hydroxyphenyl)Propanamide (AM5) diffusion extracellular to periplasm, no gene assigned.
- Desmethylnoralfentanil Glucuronide (AM6 Glucuronide) [extracellular space] <-> Desmethylnoralfentanil Glucuronide (AM6 Glucuronide) [periplasm]. Desmethylnoralfentanil Glucuronide (AM6 Glucuronide) diffusion extracellular to periplasm, no gene assigned.
- Desmethylnoralfentanil (AM6) [extracellular space] <-> Desmethylnoralfentanil (AM6) [periplasm]. Desmethylnoralfentanil (AM6) diffusion extracellular to periplasm, no gene assigned.
- Carboxylamiodarone Glucuronide (M19) [extracellular space] <-> Carboxylamiodarone Glucuronide (M19) [periplasm]. Carboxylamiodarone Glucuronide (M19) diffusion extracellular to periplasm, no gene assigned.
- Carboxylamiodarone (M12) [extracellular space] <-> Carboxylamiodarone (M12) [periplasm]. Carboxylamiodarone (M12) diffusion extracellular to periplasm, no gene assigned.
- Amiodarone Glucuronide (M16) [extracellular space] <-> Amiodarone Glucuronide (M16) [periplasm]. Amiodarone Glucuronide (M16) diffusion extracellular to periplasm, no gene assigned.
- Amiodarone [extracellular space] <-> Amiodarone [periplasm]. Amiodarone diffusion extracellular to periplasm, no gene assigned.
- Amantadine M6 Glucuronide [extracellular space] <-> Amantadine M6 Glucuronide [periplasm]. Amantadine M6 Glucuronide diffusion extracellular to periplasm, no gene assigned.
- Oxidation Product Of M3 M6 [extracellular space] <-> Oxidation Product Of M3 M6 [periplasm]. Oxidation Product Of M3 M6 diffusion extracellular to periplasm, no gene assigned.
- 4-Aminobenzoylglycine Glucuronide [extracellular space] <-> 4-Aminobenzoylglycine Glucuronide [periplasm]. 4-Aminobenzoylglycine Glucuronide diffusion extracellular to periplasm, no gene assigned.
- 4-Aminobenzoylglycine [extracellular space] <-> 4-Aminobenzoylglycine [periplasm]. 4-Aminobenzoylglycine diffusion extracellular to periplasm, no gene assigned.
- Amylopectin, 900 repeat units [extracellular space] <-> Amylopectin, 900 repeat units [periplasm]. Amylopectin, 900 repeat units diffusion extracellular to periplasm, no gene assigned.
- amylose (n=300 repeat units, alpha-1,4-glc) [extracellular space] <-> amylose (n=300 repeat units, alpha-1,4-glc) [periplasm]. amylose (n=300 repeat units, alpha-1,4-glc) diffusion extracellular to periplasm, no gene assigned.
- D-Apiose (rare sugar in rhamnogalacturonan II) [extracellular space] <-> D-Apiose (rare sugar in rhamnogalacturonan II) [periplasm]. D-Apiose (rare sugar in rhamnogalacturonan II) diffusion extracellular to periplasm, no gene assigned.
- Arabinan [extracellular space] <-> Arabinan [periplasm]. Arabinan, polymer of 1,5-a-L-linked arabinofuranose units substituted by 1,3 or 1,2 linked branches, MW ~ 15000 Da (REF: www.meg... <Preview truncated at 128 characters>, no gene assigned.
- Larch arabinogalactan [extracellular space] <-> Larch arabinogalactan [periplasm]. Larch arabinogalactan, gal/ara 6:1, small amount of glcur, MW ~ 116000 diffusion extracellular to periplasm, no gene assigned.
- Arabinoxylan [extracellular space] <-> Arabinoxylan [periplasm]. Arabinoxylan, 30 xyl_D, 18 arab_L, 3 gal, 3 glc_D diffusion extracellular to periplasm, no gene assigned.
- Arabinotriose [extracellular space] <-> Arabinotriose [periplasm]. Arabinotriose diffusion extracellular to periplasm, no gene assigned.
- L-arabinose [extracellular space] <-> L-arabinose [periplasm]. L-arabinose diffusion extracellular to periplasm, no gene assigned.
- L-arabinose [periplasm] + ATP [cytosol] + H2O [cytosol] -> ADP [cytosol] + L-arabinose [cytosol] + H+ [cytosol] + phosphate [cytosol]. L-arabinose transport via ABC system, periplasmatic (EC 3.6.3.17), no gene assigned.
- Arsenobetaine [extracellular space] <-> Arsenobetaine [periplasm]. Arsenobetaine diffusion extracellular to periplasm, no gene assigned.
- Arsenobetaine [periplasm] + ATP [cytosol] + H2O [cytosol] -> ADP [cytosol] + Arsenobetaine [cytosol] + H+ [cytosol] + phosphate [cytosol]. arsenobetaine transport in via ABC system, periplasmatic, no gene assigned.
- atorvastatin-acid [extracellular space] <-> atorvastatin-acid [periplasm]. atorvastatin-acid diffusion extracellular to periplasm, no gene assigned.
- atorvastatin-acyl-glucuronide / G2 [extracellular space] <-> atorvastatin-acyl-glucuronide / G2 [periplasm]. atorvastatin-acyl-glucuronide / G2 diffusion extracellular to periplasm, no gene assigned.
- atorvastatin-ether-glucuronide -G1 [extracellular space] <-> atorvastatin-ether-glucuronide -G1 [periplasm]. atorvastatin-ether-glucuronide -G1 diffusion extracellular to periplasm, no gene assigned.
- atorvastatin-lactone-ether-glucuronide / G3 [extracellular space] <-> atorvastatin-lactone-ether-glucuronide / G3 [periplasm]. atorvastatin-lactone-ether-glucuronide / G3 diffusion extracellular to periplasm, no gene assigned.
- atorvastatin-lactone [extracellular space] <-> atorvastatin-lactone [periplasm]. atorvastatin-lactone diffusion extracellular to periplasm, no gene assigned.
- Bis-(P-Hydroxy-Phenyl)-Pyridyl-2-Methane Glucuronide [extracellular space] <-> Bis-(P-Hydroxy-Phenyl)-Pyridyl-2-Methane Glucuronide [periplasm]. Bis-(P-Hydroxy-Phenyl)-Pyridyl-2-Methane Glucuronide diffusion extracellular to periplasm, no gene assigned.
- (Bis-(P-Hydroxyphenyl)-Pyridyl-2-Methane [extracellular space] <-> (Bis-(P-Hydroxyphenyl)-Pyridyl-2-Methane [periplasm]. (Bis-(P-Hydroxyphenyl)-Pyridyl-2-Methane diffusion extracellular to periplasm, no gene assigned.
- BILR 355 [extracellular space] <-> BILR 355 [periplasm]. BILR 355 diffusion extracellular to periplasm, no gene assigned.
- BILR M10 [extracellular space] <-> BILR M10 [periplasm]. BILR M10 diffusion extracellular to periplasm, no gene assigned.
- BILR M12 [extracellular space] <-> BILR M12 [periplasm]. BILR M12 diffusion extracellular to periplasm, no gene assigned.
- BILR M14 [extracellular space] <-> BILR M14 [periplasm]. BILR M14 diffusion extracellular to periplasm, no gene assigned.
- BILR M15 [extracellular space] <-> BILR M15 [periplasm]. BILR M15 diffusion extracellular to periplasm, no gene assigned.
- BILR M16 [extracellular space] <-> BILR M16 [periplasm]. BILR M16 diffusion extracellular to periplasm, no gene assigned.
- BILR M7 [extracellular space] <-> BILR M7 [periplasm]. BILR M7 diffusion extracellular to periplasm, no gene assigned.
- Brivudine [extracellular space] <-> Brivudine [periplasm]. Brivudine diffusion extracellular to periplasm, no gene assigned.
- Brivudine [periplasm] + H+ [periplasm] -> Brivudine [cytosol] + H+ [cytosol]. Brivudine transport in via proton symport, periplasmatic, no gene assigned.
- Bosentan Glucuronide [extracellular space] <-> Bosentan Glucuronide [periplasm]. Bosentan Glucuronide diffusion extracellular to periplasm, no gene assigned.
- Bosentan [extracellular space] <-> Bosentan [periplasm]. Bosentan diffusion extracellular to periplasm, no gene assigned.
- (E)-5-(2-Bromovinyl)Uracil [cytosol] -> (E)-5-(2-Bromovinyl)Uracil [periplasm]. (E)-5-(2-Bromovinyl)Uracil export, periplasmatic, no gene assigned.
- (E)-5-(2-Bromovinyl)Uracil [extracellular space] <-> (E)-5-(2-Bromovinyl)Uracil [periplasm]. (E)-5-(2-Bromovinyl)Uracil diffusion extracellular to periplasm, no gene assigned.
- Benzamide [periplasm] + H+ [periplasm] <-> Benzamide [cytosol] + H+ [cytosol]. Benzamide transport via proton symport, periplasm, no gene assigned.
- Benzoic Acid Glucuronide [extracellular space] <-> Benzoic Acid Glucuronide [periplasm]. Benzoic Acid Glucuronide diffusion extracellular to periplasm, no gene assigned.
- benzoate [cytosol] -> benzoate [periplasm]. beta-glucuronidase reaction product export Benzoate, periplasmatic, no gene assigned.
- benzoate [extracellular space] <-> benzoate [periplasm]. benzoate diffusion extracellular to periplasm, no gene assigned.
- chenodeoxycholate [extracellular space] <-> chenodeoxycholate [periplasm]. chenodeoxycholate diffusion extracellular to periplasm, no gene assigned.
- calcium(2+) [extracellular space] <-> calcium(2+) [periplasm]. calcium(2+) diffusion extracellular to periplasm (EC 3.6.3.8), no gene assigned.
- calcium(2+) [periplasm] + H+ [cytosol] -> calcium(2+) [cytosol] + H+ [periplasm]. Calcium transport via proton antiport, irreversible, periplasmatic, no gene assigned.
- S-carboxy ibuprofen glucuronide [extracellular space] <-> S-carboxy ibuprofen glucuronide [periplasm]. S-carboxy ibuprofen glucuronide diffusion extracellular to periplasm, no gene assigned.
- S-carboxy ibuprofen [extracellular space] <-> S-carboxy ibuprofen [periplasm]. S-carboxy ibuprofen diffusion extracellular to periplasm, no gene assigned.
- Cob(I)alamin [extracellular space] <-> Cob(I)alamin [periplasm]. Cob(I)alamin diffusion extracellular to periplasm, no gene assigned.
- ATP [cytosol] + Cob(I)alamin [periplasm] + H2O [cytosol] -> ADP [cytosol] + Cob(I)alamin [cytosol] + H+ [cytosol] + phosphate [cytosol]. Cob(1)alamin transport via ABC system, periplasmatic (EC 3.6.3.33), no gene assigned.
- Cob(II)alamin [extracellular space] <-> Cob(II)alamin [periplasm]. Cob(II)alamin diffusion extracellular to periplasm, no gene assigned.
- ATP [cytosol] + Cob(II)alamin [periplasm] + H2O [cytosol] -> ADP [cytosol] + Cob(II)alamin [cytosol] + H+ [cytosol] + phosphate [cytosol]. Cob(II)alamin transport via ABC system, periplasmatic, no gene assigned.
- Carbamazepine Glucuronide [extracellular space] <-> Carbamazepine Glucuronide [periplasm]. Carbamazepine Glucuronide diffusion extracellular to periplasm, no gene assigned.
- Carbamazepine [extracellular space] <-> Carbamazepine [periplasm]. Carbamazepine diffusion extracellular to periplasm, no gene assigned.
- ATP [cytosol] + Cadmium [cytosol] + H2O [cytosol] -> ADP [cytosol] + Cadmium [periplasm] + H+ [cytosol] + phosphate [cytosol]. cadmium transport out via ABC system, periplasmatic, no gene assigned.
- Cadmium [cytosol] + H+ [periplasm] + potassium [periplasm] <-> Cadmium [periplasm] + H+ [cytosol] + potassium [cytosol]. cadmium transport out via antiport, reversible, periplasmatic, no gene assigned.
- Cadmium [extracellular space] <-> Cadmium [periplasm]. Cadmium diffusion extracellular to periplasm, no gene assigned.
- potassium [periplasm] <-> potassium [cytosol]. potassium transport via uniport reversible (facilitated diffusion), periplasmatic, no gene assigned.
- H+ [periplasm] + potassium [cytosol] -> H+ [cytosol] + potassium [periplasm]. potassium proton antiporter irreversible, periplasmatic, no gene assigned.